teichuronic acid biosynthesis (B. subtilis 168) in an organism or community that the file does not name
Subsystem of Generated by homology with MetaCyc database (JunGeng/Microbiota-D3), a genome-scale metabolic model of an organism or community that the file does not name. It holds 4 reactions and 4 genes.

reaction | equation | compartment | EC | gene rule | PMID
teichuronic acid transporter | → | several | - | WP_002577436.1 | -
UDP-glucose 6-dehydrogenase;UDP-glucose dehydrogenase | UDP-alpha-D-glucose + 2 NAD+ + H2O → 2 NADH + 3 H+ + UDP-alpha-D-glucuronate | system | 1.1.1.22 | WP_002566654.1 | -
UDP-N-acetylglucosamine C4-epimerase;UDP-N-acetylgalactosamine 4-epimerase;UDP-N-acetylglucosamine 4-epimerase;UDP-N-acetylglucosamine 4'-epimerase;UDP-N-acetyl-glucosamine 4-epimerase | UDP-N-acetyl-alpha-D-glucosamine ⇌ UDP-N-acetyl-alpha-D-galactosamine | system | 5.1.3.7 | WP_002574869.1 | -
undecaprenyl-phosphate N-acetylgalactosaminyl 1-phosphate transferase;UDP-N-acetylgalactosamine-undecaprenyl-phosphate N-acetylgalactosaminephosphotransferase | UDP-N-acetyl-alpha-D-galactosamine + di-trans,octa-cis-undecaprenyl phosphate → N-acetyl-alpha-D-galactosaminyldiphospho-ditrans,octacis-undecaprenol + UMP | system | 2.7.8.40 | WP_002570781.1 | -

Genes: WP_002570781.1, WP_002577436.1, WP_002566654.1, WP_002574869.1